One subsystem of Lactobacillus backii strain VTT E-123217 (Tjmoutinho/Lactobacillus), a genome-scale metabolic model of Loigolactobacillus backii: 15 reactions and 13 genes.
The model file names no subsystems; reactions are grouped by the subsystem or pathway that their identifiers have in BiGG, VMH, KEGG or MetaCyc, so a group may be only a fragment of its pathway.

reaction | equation | compartment | EC | gene rule | PMID
acetyl-CoA:L-serine O-acetyltransferase | Acetyl-CoA + L-Serine -> CoA + O-Acetyl-L-serine | cytosol | 2.3.1.30 | 375175__SBML_DOTTSBML_DOT__peg_._435 | -
Methylthioadenosine methylthioribohydrolase | H2O + 5-Methylthioadenosine <-> Adenine + 5-Methylthio-D-ribose | cytosol | 3.2.2.16, 3.2.2.9 | 375175__SBML_DOTTSBML_DOT__peg_._1861 and 375175__SBML_DOTTSBML_DOT__peg_._1861 | -
S-Adenosyl-L-homocysteine homocysteinylribohydrolase | H2O + S-Adenosyl-homocysteine <-> Adenine + S-Ribosylhomocysteine | cytosol | 3.2.2.9 | 375175__SBML_DOTTSBML_DOT__peg_._1861 and 375175__SBML_DOTTSBML_DOT__peg_._1861 | -
L-Cysteine hydrogen-sulfide-lyase (deaminating; pyruvate-forming) | H2O + L-Cysteine -> NH3 + Pyruvate + H+ + H2S | cytosol | 4.1.99.1, 4.4.1.1, 4.4.1.28 | 375175__SBML_DOTTSBML_DOT__peg_._434 | -
O4-succinyl-L-homoserine:hydrogen sulfide S-(3-amino-3-carboxypropyl)transferase | H2S + O-Succinyl-L-homoserine -> Succinate + Homocysteine | cytosol | 2.5.1.-, 2.5.1.48 | 375175__SBML_DOTTSBML_DOT__peg_._1236 | -
5-Methyltetrahydropteroyltri-L-glutamate:L-homocysteine S-methyltransferase | Homocysteine + 5-Methyltetrahydropteroyltri-L-glutamate <-> L-Methionine + Tetrahydropteroyltri-L-glutamate | cytosol | 2.1.1.14 | 375175__SBML_DOTTSBML_DOT__peg_._1149 or 375175__SBML_DOTTSBML_DOT__peg_._178 | -
ATP:L-methionine S-adenosyltransferase | H2O + ATP + L-Methionine -> Phosphate + PPi + S-Adenosyl-L-methionine + H+ | cytosol | 2.5.1.6 | 375175__SBML_DOTTSBML_DOT__peg_._1318 | -
O-acetyl-L-homoserine:hydrogen sulfide S-(3-amino-3-carboxypropyl)transferase | H2S + O-Acetyl-L-homoserine -> Acetate + Homocysteine | cytosol | 2.5.1.49, 4.2.99.10 | 375175__SBML_DOTTSBML_DOT__peg_._1236 | -
O-Acetyl-L-homoserine succinate-lyase (adding cysteine) | L-Cysteine + O-Acetyl-L-homoserine <-> Acetate + H+ + Cystathionine | cytosol | 2.5.1.48 | 375175__SBML_DOTTSBML_DOT__peg_._2540 | -
Acetyl-CoA:L-homoserine O-acetyltransferase | Acetyl-CoA + L-Homoserine -> CoA + O-Acetyl-L-homoserine | cytosol | 2.3.1.31 | 375175__SBML_DOTTSBML_DOT__peg_._767 | -
O-acetyl-L-homoserine acetate-lyase (L-homocysteine forming) | H2S2O3 + O-Acetyl-L-homoserine + trdrd -> Acetate + H+ + Sulfite + Homocysteine + trdox | cytosol | - | 375175__SBML_DOTTSBML_DOT__peg_._1236 | -
3-Mercaptolactate:NAD+ oxidoreductase | NAD + 3-Mercaptolactate <-> NADH + H+ + Mercaptopyruvate | cytosol | 1.1.1.27 | 375175__SBML_DOTTSBML_DOT__peg_._107 or 375175__SBML_DOTTSBML_DOT__peg_._1581 or 375175__SBML_DOTTSBML_DOT__peg_._2277 | -
Succinyl-CoA:L-homoserine O-succinyltransferase | Succinyl-CoA + L-Homoserine -> CoA + O-Succinyl-L-homoserine | cytosol | 2.3.1.46 | 375175__SBML_DOTTSBML_DOT__peg_._1235 | -
O-Succinyl-L-homoserine succinate-lyase (deaminating; 2-oxobutanoate-forming) | H2O + O-Succinyl-L-homoserine -> NH3 + Succinate + H+ + 2-Oxobutyrate | cytosol | 2.5.1.48, 4.3.1.- | 375175__SBML_DOTTSBML_DOT__peg_._2540 | -
S-Adenosyl-L-homocysteine hydrolase | H2O + S-Adenosyl-homocysteine -> Homocysteine + Adenosine | cytosol | 3.3.1.1 | - | -

Subsystem: Cysteine and methionine metabolism